Pathway: Nucleotide metabolism - Bradyrhizobium septentrionale
KEGG pathway bsep01232
Organism: Bradyrhizobium septentrionale (Prokaryotes > Bacteria > Alphaproteobacteria > Bradyrhizobium)
Projected from a reference pathway through KEGG orthologs, so not all of it need apply to this organism.
Class: Pathway map

Deoxyribonucleotide biosynthesis, ADP/GDP/CDP/UDP => dATP/dGTP/dCTP/dUTP (module M00053, complete in this genome)
1) ADP => dADP. dADP + Thioredoxin disulfide + H2O <=> Thioredoxin + ADP (R02017, EC 1.17.4.1). Catalysed by ribonucleoside-diphosphate reductase alpha chain: HAP48_0004525, HAP48_0011020, HAP48_0024660, HAP48_0036660, HAP48_0038465; ribonucleoside-diphosphate reductase beta chain: HAP48_0004530, HAP48_0011025, HAP48_0024665, HAP48_0038460.
2) dADP <=> dATP. ATP + dADP <=> ADP + dATP (R01137, EC 2.7.4.6). Catalysed by nucleoside-diphosphate kinase: ndk (HAP48_0036100).
3) New starting compound: GDP => dGDP. dGDP + Thioredoxin disulfide + H2O <=> GDP + Thioredoxin (R02019, EC 1.17.4.1). Catalysed by ribonucleoside-diphosphate reductase alpha chain: HAP48_0004525, HAP48_0011020, HAP48_0024660, HAP48_0036660, HAP48_0038465; ribonucleoside-diphosphate reductase beta chain: HAP48_0004530, HAP48_0011025, HAP48_0024665, HAP48_0038460.
4) dGDP <=> dGTP. ATP + dGDP <=> ADP + dGTP (R01857, EC 2.7.4.6). Catalysed by nucleoside-diphosphate kinase: ndk.
5) New starting compound: CDP => dCDP. dCDP + Thioredoxin disulfide + H2O <=> Thioredoxin + CDP (R02024, EC 1.17.4.1). Catalysed by ribonucleoside-diphosphate reductase alpha chain: HAP48_0004525, HAP48_0011020, HAP48_0024660, HAP48_0036660, HAP48_0038465; ribonucleoside-diphosphate reductase beta chain: HAP48_0004530, HAP48_0011025, HAP48_0024665, HAP48_0038460.
6) dCDP <=> dCTP. ATP + dCDP <=> ADP + dCTP (R02326, EC 2.7.4.6). Catalysed by nucleoside-diphosphate kinase: ndk.
7) New starting compound: UDP <=> dUDP. dUDP + Thioredoxin disulfide + H2O <=> Thioredoxin + UDP (R02018, EC 1.17.4.1). Catalysed by ribonucleoside-diphosphate reductase alpha chain: HAP48_0004525, HAP48_0011020, HAP48_0024660, HAP48_0036660, HAP48_0038465; ribonucleoside-diphosphate reductase beta chain: HAP48_0004530, HAP48_0011025, HAP48_0024665, HAP48_0038460.
8) dUDP <=> dUTP. ATP + dUDP <=> ADP + dUTP (R02331, EC 2.7.4.6). Catalysed by nucleoside-diphosphate kinase: ndk.

Pyrimidine deoxyribonucleotide biosynthesis, UDP => dTTP (module M00938, complete in this genome)
1) UDP <=> dUDP. Reaction R02018 (HAP48_0004525, HAP48_0011020, HAP48_0024660, HAP48_0036660, HAP48_0038465, HAP48_0004530, HAP48_0011025, HAP48_0024665, HAP48_0038460), as in step 7 of module M00053.
2) dUDP <=> dUTP. Reaction R02331 (ndk), as in step 8 of module M00053.
3) dUTP => dUMP. dUTP + H2O <=> dUMP + Diphosphate (R02100, EC 3.6.1.23). Catalysed by dUTP diphosphatase: dut (HAP48_0016155).
4) dUMP => dTMP. dUMP + 5,10-Methylenetetrahydrofolate <=> Dihydrofolate + dTMP (R02101, EC 2.1.1.45). Catalysed by thymidylate synthase: HAP48_0002450. Alternatively: 5,10-Methylenetetrahydrofolate + dUMP + NADPH + H+ <=> Tetrahydrofolate + dTMP + NADP+ (R06613, EC 2.1.1.148). Catalysed by thymidylate synthase (FAD): thyX (HAP48_0043025).
5) dTMP => dTDP. ATP + dTMP <=> ADP + dTDP (R02094, EC 2.7.4.9). Catalysed by dTMP kinase: tmk (HAP48_0037820).
6) dTDP <=> dTTP. ATP + dTDP <=> ADP + dTTP (R02093, EC 2.7.4.6). Catalysed by nucleoside-diphosphate kinase: ndk.

Guanine ribonucleotide biosynthesis, IMP => GDP,GTP (module M00050, complete in this genome)
1) IMP => Xanthosine 5'-phosphate. IMP + NAD+ + H2O <=> Xanthosine 5'-phosphate + NADH + H+ (R01130, EC 1.1.1.205). Catalysed by IMP dehydrogenase: guaB (HAP48_0035345).
2) Xanthosine 5'-phosphate => GMP. ATP + Xanthosine 5'-phosphate + Ammonia <=> AMP + Diphosphate + GMP (R01230, EC 6.3.5.2). Catalysed by GMP synthase (glutamine-hydrolysing): HAP48_0014765, guaA (HAP48_0035410). Alternatively: ATP + Xanthosine 5'-phosphate + L-Glutamine + H2O <=> AMP + Diphosphate + GMP + L-Glutamate (R01231, EC 6.3.5.2). Catalysed by GMP synthase (glutamine-hydrolysing): HAP48_0014765, guaA.
3) GMP <=> GDP. ATP + GMP <=> ADP + GDP (R00332, EC 2.7.4.8). Catalysed by guanylate kinase: gmk (HAP48_0036010).
4) GDP <=> GTP. ATP + GDP <=> ADP + GTP (R00330, EC 2.7.4.6). Catalysed by nucleoside-diphosphate kinase: ndk.

Pyrimidine ribonucleotide biosynthesis, UMP => UDP/UTP,CDP/CTP (module M00052, complete in this genome)
1) UMP <=> UDP. ATP + UMP <=> ADP + UDP (R00158, EC 2.7.4.22). Catalysed by uridylate kinase: pyrH (HAP48_0040445).
2) UDP <=> UTP. ATP + UDP <=> ADP + UTP (R00156, EC 2.7.4.6). Catalysed by nucleoside-diphosphate kinase: ndk.
3) UTP => CTP. ATP + UTP + Ammonia <=> ADP + Orthophosphate + CTP (R00571, EC 6.3.4.2). Catalysed by CTP synthase: HAP48_0040175. Alternatively: ATP + UTP + L-Glutamine + H2O <=> ADP + Orthophosphate + CTP + L-Glutamate (R00573, EC 6.3.4.2). Catalysed by CTP synthase: HAP48_0040175.
4) CTP <=> CDP. ATP + CDP <=> ADP + CTP (R00570, EC 2.7.4.6). Catalysed by nucleoside-diphosphate kinase: ndk.

Adenine ribonucleotide degradation, AMP => Urate (module M00958, complete in this genome)
1) AMP => IMP. Reaction R00181. No gene is listed for this step.
2) IMP => Inosine. IMP + H2O <=> Inosine + Orthophosphate (R01126, EC 3.1.3.5). Catalysed by 5'-nucleotidase: HAP48_0028980; 5'/3'-nucleotidase: surE (HAP48_0039100).
3) From the substrate of step 1: AMP => Adenosine. AMP + H2O <=> Adenosine + Orthophosphate (R00183, EC 3.1.3.5). Catalysed by 5'-nucleotidase: HAP48_0028980; 5'/3'-nucleotidase: surE.
4) Adenosine => Inosine. Adenosine + H2O <=> Inosine + Ammonia (R01560, EC 3.5.4.4). Catalysed by purine-nucleoside/S-methyl-5'-thioadenosine phosphorylase / adenosine deaminase: pgeF (HAP48_0022500).
5) Inosine <=> Hypoxanthine. Inosine + Orthophosphate <=> Hypoxanthine + alpha-D-Ribose 1-phosphate (R01863, EC 2.4.2.1). Catalysed by purine-nucleoside/S-methyl-5'-thioadenosine phosphorylase / adenosine deaminase: pgeF.
6) Hypoxanthine => Xanthine. Hypoxanthine + NAD+ + H2O <=> Xanthine + NADH + H+ (R01768, EC 1.17.1.4). Catalysed by xanthine dehydrogenase YagR molybdenum-binding subunit: HAP48_0026045; xanthine dehydrogenase YagS FAD-binding subunit: HAP48_0022745, HAP48_0026040; xanthine dehydrogenase YagT iron-sulfur-binding subunit: HAP48_0026035.
7) Xanthine => Urate. Xanthine + NAD+ + H2O <=> Urate + NADH + H+ (R02103, EC 1.17.1.4). Catalysed by xanthine dehydrogenase YagR molybdenum-binding subunit: HAP48_0026045; xanthine dehydrogenase YagS FAD-binding subunit: HAP48_0022745, HAP48_0026040; xanthine dehydrogenase YagT iron-sulfur-binding subunit: HAP48_0026035.

Adenine ribonucleotide biosynthesis, IMP => ADP,ATP (module M00049, complete in this genome)
1) IMP => N6-(1,2-Dicarboxyethyl)-AMP. GTP + IMP + L-Aspartate <=> GDP + Orthophosphate + N6-(1,2-Dicarboxyethyl)-AMP (R01135, EC 6.3.4.4). Catalysed by adenylosuccinate synthase: HAP48_0008530.
2) N6-(1,2-Dicarboxyethyl)-AMP => AMP. N6-(1,2-Dicarboxyethyl)-AMP <=> Fumarate + AMP (R01083, EC 4.3.2.2). Catalysed by adenylosuccinate lyase: purB (HAP48_0046040).
3) AMP <=> ADP. ATP + AMP <=> 2 ADP (R00127, EC 2.7.4.3). Catalysed by adenylate kinase: HAP48_0043830, HAP48_0048510.
4) ADP <=> ATP. ATP + NDP <=> ADP + Nucleoside triphosphate (R00331, EC 2.7.4.6). Catalysed by nucleoside-diphosphate kinase: ndk.

Guanine ribonucleotide degradation, GMP => Urate (module M00959, partly present)
1) GMP => Guanosine. GMP + H2O <=> Guanosine + Orthophosphate (R01227, EC 3.1.3.5). Catalysed by 5'-nucleotidase: HAP48_0028980; 5'/3'-nucleotidase: surE.
2) Guanosine <=> Guanine. Guanosine + Orthophosphate <=> Guanine + alpha-D-Ribose 1-phosphate (R02147, EC 2.4.2.1). Catalysed by purine-nucleoside/S-methyl-5'-thioadenosine phosphorylase / adenosine deaminase: pgeF.
3) Guanine => Xanthine. Reaction R01676. No gene is listed for this step.
4) Xanthine => Urate. Reaction R02103 (HAP48_0026045, HAP48_0022745, HAP48_0026040, HAP48_0026035), as in step 7 of module M00958.

Further reactions
- AMP => Adenine. AMP + H2O <=> Adenine + D-Ribose 5-phosphate (R00182, EC 3.2.2.4). Catalysed by AMP nucleosidase: HAP48_0045765.
- Adenine <=> AMP. AMP + Diphosphate <=> Adenine + 5-Phospho-alpha-D-ribose 1-diphosphate (R00190, EC 2.4.2.7). Catalysed by adenine phosphoribosyltransferase: HAP48_0006790.
- dGTP => Deoxyguanosine. dGTP + H2O <=> Deoxyguanosine + Triphosphate (R01856, EC 3.1.5.1). Catalysed by dGTPase: HAP48_0039155.
- dGMP => Deoxyguanosine. dGMP + H2O <=> Deoxyguanosine + Orthophosphate (R01968, EC 3.1.3.5, 3.1.3.89). Catalysed by 5'-nucleotidase: HAP48_0028980; 5'/3'-nucleotidase: surE; 5'-nucleotidase: HAP48_0003335.
- Guanine => GMP. GMP + Diphosphate <=> Guanine + 5-Phospho-alpha-D-ribose 1-diphosphate (R01229, EC 2.4.2.22). Catalysed by xanthine phosphoribosyltransferase: gpt (HAP48_0045625).
- dGMP <=> dGDP. ATP + dGMP <=> ADP + dGDP (R02090, EC 2.7.4.8). Catalysed by guanylate kinase: gmk.
- Cytosine => Uracil. Cytosine + H2O <=> Uracil + Ammonia (R00974, EC 3.5.4.1). Catalysed by cytosine/creatinine deaminase: HAP48_0029480.
- UMP => Uridine. UMP + H2O <=> Uridine + Orthophosphate (R00963, EC 3.1.3.5). Catalysed by 5'-nucleotidase: HAP48_0028980; 5'/3'-nucleotidase: surE.
- CMP => Cytidine. CMP + H2O <=> Cytidine + Orthophosphate (R00511, EC 3.1.3.5). Catalysed by 5'-nucleotidase: HAP48_0028980; 5'/3'-nucleotidase: surE.
- CMP <=> CDP. ATP + CMP <=> ADP + CDP (R00512, EC 2.7.4.25). Catalysed by CMP/dCMP kinase: cmk (HAP48_0016045).
- dUMP => dUDP. ATP + dUMP <=> ADP + dUDP (R02098, EC 2.7.4.9). Catalysed by dTMP kinase: tmk.
- dUMP => Deoxyuridine. dUMP + H2O <=> Deoxyuridine + Orthophosphate (R02102, EC 3.1.3.5, 3.1.3.89). Catalysed by 5'-nucleotidase: HAP48_0028980; 5'/3'-nucleotidase: surE; 5'-nucleotidase: HAP48_0003335.
- dCMP => Deoxycytidine. dCMP + H2O <=> Deoxycytidine + Orthophosphate (R01664, EC 3.1.3.5, 3.1.3.89). Catalysed by 5'-nucleotidase: HAP48_0028980; 5'/3'-nucleotidase: surE; 5'-nucleotidase: HAP48_0003335.
- dCMP <=> dCDP. ATP + dCMP <=> ADP + dCDP (R01665, EC 2.7.4.25). Catalysed by CMP/dCMP kinase: cmk.
- dCTP => dUTP. dCTP + H2O <=> dUTP + Ammonia (R02325, EC 3.5.4.13). Catalysed by dCTP deaminase: HAP48_0019170.
- dTMP => Thymidine. dTMP + H2O <=> Thymidine + Orthophosphate (R01569, EC 3.1.3.5, 3.1.3.89). Catalysed by 5'-nucleotidase: HAP48_0028980; 5'/3'-nucleotidase: surE; 5'-nucleotidase: HAP48_0003335.
- Thymidine <=> Thymine. Thymidine + Orthophosphate <=> Thymine + 2-Deoxy-D-ribose 1-phosphate (R01570, EC 2.4.2.4). Catalysed by thymidine phosphorylase: HAP48_0001755.
- dTTP => dTMP. dTTP + H2O <=> dTMP + Diphosphate (R11323, EC 3.6.1.9, 3.6.1.-). Catalysed by nucleoside triphosphate diphosphatase: mazG (HAP48_0037720); nucleoside triphosphate pyrophosphatase: HAP48_0011515, HAP48_0015345.
- Adenosine <=> Adenine. Adenosine + Orthophosphate <=> Adenine + alpha-D-Ribose 1-phosphate (R01561, EC 2.4.2.1). Catalysed by purine-nucleoside/S-methyl-5'-thioadenosine phosphorylase / adenosine deaminase: pgeF.
- Xanthine => Xanthosine 5'-phosphate. Xanthosine 5'-phosphate + Diphosphate <=> Xanthine + 5-Phospho-alpha-D-ribose 1-diphosphate (R02142, EC 2.4.2.22). Catalysed by xanthine phosphoribosyltransferase: gpt.
- Xanthosine 5'-phosphate => Xanthosine. Xanthosine 5'-phosphate + H2O <=> Xanthosine + Orthophosphate (R02719, EC 3.1.3.5). Catalysed by 5'-nucleotidase: HAP48_0028980; 5'/3'-nucleotidase: surE.
- ATP => AMP. ATP + H2O <=> AMP + Diphosphate (R00087, EC 3.6.1.9). Catalysed by nucleoside triphosphate diphosphatase: mazG.
- GTP => GMP. GTP + H2O <=> GMP + Diphosphate (R00426, EC 3.6.1.9). Catalysed by nucleoside triphosphate diphosphatase: mazG.
- UTP => UMP. UTP + H2O <=> UMP + Diphosphate (R00662, EC 3.6.1.9, 3.6.1.-). Catalysed by nucleoside triphosphate diphosphatase: mazG; nucleoside triphosphate pyrophosphatase: HAP48_0011515, HAP48_0015345.
- CTP => CMP. CTP + H2O <=> CMP + Diphosphate (R00515, EC 3.6.1.9, 3.6.1.-). Catalysed by nucleoside triphosphate diphosphatase: mazG; nucleoside triphosphate pyrophosphatase: HAP48_0011515, HAP48_0015345.
- XTP => Xanthosine 5'-phosphate. XTP + H2O <=> Xanthosine 5'-phosphate + Diphosphate (R02720, EC 3.6.1.66). Catalysed by XTP/dITP diphosphohydrolase: rdgB (HAP48_0015610).
- dIDP <=> dITP. ATP + dIDP <=> ADP + dITP (R03530, EC 2.7.4.6). Catalysed by nucleoside-diphosphate kinase: ndk.
- dITP => 2'-Deoxyinosine 5'-phosphate. dITP + H2O <=> 2'-Deoxyinosine 5'-phosphate + Diphosphate (R03531, EC 3.6.1.66). Catalysed by XTP/dITP diphosphohydrolase: rdgB.
- 2'-Deoxyinosine 5'-phosphate => Deoxyinosine. 2'-Deoxyinosine 5'-phosphate + H2O <=> Deoxyinosine + Orthophosphate (R12958, EC 3.1.3.5, 3.1.3.89). Catalysed by 5'-nucleotidase: HAP48_0028980; 5'/3'-nucleotidase: surE; 5'-nucleotidase: HAP48_0003335.
- IDP <=> ITP. ATP + IDP <=> ADP + ITP (R00722, EC 2.7.4.6). Catalysed by nucleoside-diphosphate kinase: ndk.
- dAMP <=> dADP. ATP + dAMP <=> ADP + dADP (R01547, EC 2.7.4.3). Catalysed by adenylate kinase: HAP48_0043830, HAP48_0048510.
- dAMP => Deoxyadenosine. dAMP + H2O <=> Deoxyadenosine + Orthophosphate (R02088, EC 3.1.3.5, 3.1.3.89). Catalysed by 5'-nucleotidase: HAP48_0028980; 5'/3'-nucleotidase: surE; 5'-nucleotidase: HAP48_0003335.

Modules complete in this genome
- Adenine ribonucleotide biosynthesis, IMP => ADP,ATP (M00049)
- Guanine ribonucleotide biosynthesis, IMP => GDP,GTP (M00050)
- Pyrimidine ribonucleotide biosynthesis, UMP => UDP/UTP,CDP/CTP (M00052)
- Deoxyribonucleotide biosynthesis, ADP/GDP/CDP/UDP => dATP/dGTP/dCTP/dUTP (M00053)
- Pyrimidine deoxyribonucleotide biosynthesis, UDP => dTTP (M00938)
- Adenine ribonucleotide degradation, AMP => Urate (M00958)
